Purine catabolism in Streptococcus pyogenes MGAS315
Subsystem of AGORA2 Streptococcus pyogenes MGAS315, a genome-scale metabolic model of Streptococcus pyogenes MGAS315, version 2.01. It holds 8 reactions and 7 genes.

- 5-amino-1-(5-phospho-D-ribosyl)imidazole-4-carboxylate + H+ → 5-amino-1-(5-phospho-D-ribosyl)imidazole + CO2 in the cytosol. 5aizc decarboxylase (EC 4.1.1.21), encoded by (SPYM3_RS00310 and SPYM3_RS00305) or SPYM3_RS00310 or SPYM3_RS00305.
- H2O + IMP → Inosine + phosphate in the cytosol. 5-Nucleotidase (IMP) (EC 3.1.3.5, 3.1.3.99), encoded by SPYM3_RS03285.
- Inosine + phosphate ⇌ Hypoxanthine + alpha-D-Ribose 1-phosphate in the cytosol. Purine-Nucleoside Phosphorylase (Inosine) (EC 2.4.2.1, 2.4.2.15), encoded by SPYM3_RS03385 or SPYM3_RS03390.
- Deoxyinosine + phosphate ⇌ 2-Deoxy-D-ribose 1-phosphate + Hypoxanthine in the cytosol. Purine-Nucleoside Phosphorylase (Deoxyinosine) (EC 2.4.2.1, 2.4.2.4), encoded by SPYM3_RS03385 or SPYM3_RS03390.
- 2-deoxyadenosine + phosphate ⇌ 2-Deoxy-D-ribose 1-phosphate + Adenine in the cytosol. Purine-Nucleoside Phosphorylase (Deoxyadenosine) (EC 2.4.2.1), encoded by SPYM3_RS03390 or SPYM3_RS03385.
- Deoxyguanosine + phosphate ⇌ 2-Deoxy-D-ribose 1-phosphate + Guanine in the cytosol. Purine-Nucleoside Phosphorylase (Deoxyguanosine) (EC 2.4.2.1, 2.4.2.4), encoded by SPYM3_RS03390 or SPYM3_RS03385.
- Guanosine + phosphate ⇌ Guanine + alpha-D-Ribose 1-phosphate in the cytosol. Purine-Nucleoside Phosphorylase (Guanosine) (EC 2.4.2.1, 2.4.2.15), encoded by SPYM3_RS03390 or SPYM3_RS03385.
- 5-Phospho-alpha-D-ribose 1-diphosphate + Xanthine → Diphosphate + Xanthosine 5-phosphate in the cytosol. xanthine phosphoribosyltransferase (EC 2.4.2.22, 2.4.2.8), encoded by SPYM3_RS00055 or SPYM3_RS04320.